Microbial metabolism in diverse environments - Aeromonas media (part 1 of 2)
KEGG pathway amed01120
Organism: Aeromonas media (Prokaryotes > Bacteria > other Gammaproteobacteria > Aeromonas)
Derived from the reference map by orthology, which does not show that the pathway is active here.
Only part of this genome's gene assignments is listed here.
Class: Pathway map

Methylcitrate cycle (module M00982, complete in this genome)
(1) Oxaloacetate + Propanoyl-CoA <=> 2-Methylcitrate. 2-Methylcitrate + CoA <=> Propanoyl-CoA + Oxaloacetate + H2O (R00931, EC 2.3.3.5). Catalysed by 2-methylcitrate synthase: B224_2927.
(2) 2-Methylcitrate <=> 2-Methyl-trans-aconitate. 2-Methylcitrate <=> 2-Methyl-trans-aconitate + H2O (R11263, EC 4.2.1.117). Catalysed by 2-methylcitrate dehydratase (2-methyl-trans-aconitate forming): B224_2929.
(3) 2-Methyl-trans-aconitate <=> (Z)-But-2-ene-1,2,3-tricarboxylate (R11264, EC 5.3.3.-). Catalysed by 2-methylaconitate isomerase: B224_2931.
(4) (Z)-But-2-ene-1,2,3-tricarboxylate <=> (2S,3R)-3-Hydroxybutane-1,2,3-tricarboxylate. (2S,3R)-3-Hydroxybutane-1,2,3-tricarboxylate <=> (Z)-But-2-ene-1,2,3-tricarboxylate + H2O (R04425, EC 4.2.1.99). Catalysed by aconitate hydratase 2 / 2-methylisocitrate dehydratase: B224_0132.
(5) (2S,3R)-3-Hydroxybutane-1,2,3-tricarboxylate <=> Succinate. (2S,3R)-3-Hydroxybutane-1,2,3-tricarboxylate <=> Pyruvate + Succinate (R00409, EC 4.1.3.30). Catalysed by isocitrate/methylisocitrate lyase: B224_3225; methylisocitrate lyase: B224_2925.
(6) Succinate <=> Fumarate. Quinone + Succinate <=> Hydroquinone + Fumarate (R02164, EC 1.3.5.1). Catalysed by succinate dehydrogenase flavoprotein subunit: B224_2700; succinate dehydrogenase iron-sulfur subunit: B224_2699; succinate dehydrogenase cytochrome b subunit: B224_2703; succinate dehydrogenase membrane anchor subunit: B224_2702; succinate dehydrogenase flavoprotein subunit: B224_0930; succinate dehydrogenase iron-sulfur subunit: B224_0932; succinate dehydrogenase subunit C: B224_0933; succinate dehydrogenase subunit D: B224_0934.
(7) Fumarate <=> (S)-Malate. (S)-Malate <=> Fumarate + H2O (R01082, EC 4.2.1.2). Catalysed by fumarate hydratase, class I: B224_2048; fumarate hydratase, class II: B224_4270.
(8) (S)-Malate <=> Oxaloacetate. (S)-Malate + NAD+ <=> Oxaloacetate + NADH + H+ (R00342, EC 1.1.1.37). Catalysed by malate dehydrogenase: B224_4585.

Pentose phosphate pathway, non-oxidative phase, fructose-6P => ribose-5P (module M00007, complete in this genome)
(1) D-Fructose 6-phosphate + D-Glyceraldehyde 3-phosphate <=> D-Erythrose 4-phosphate + D-Xylulose 5-phosphate (R01067, EC 2.2.1.1). Catalysed by transketolase: B224_1074.
(2) D-Erythrose 4-phosphate + D-Fructose 6-phosphate <=> Sedoheptulose 7-phosphate + D-Glyceraldehyde 3-phosphate. Sedoheptulose 7-phosphate + D-Glyceraldehyde 3-phosphate <=> D-Erythrose 4-phosphate + D-Fructose 6-phosphate (R08575, EC 2.2.1.2). Catalysed by transaldolase: B224_1058.
(3) Sedoheptulose 7-phosphate + D-Glyceraldehyde 3-phosphate <=> D-Ribose 5-phosphate + D-Xylulose 5-phosphate (R01641, EC 2.2.1.1). Catalysed by transketolase: B224_1074.
(4) D-Xylulose 5-phosphate <=> D-Ribulose 5-phosphate. D-Ribulose 5-phosphate <=> D-Xylulose 5-phosphate (R01529, EC 5.1.3.1). Catalysed by ribulose-phosphate 3-epimerase: B224_0891.
(5) D-Ribulose 5-phosphate <=> D-Ribose 5-phosphate. D-Ribose 5-phosphate <=> D-Ribulose 5-phosphate (R01056, EC 5.3.1.6). Catalysed by ribose 5-phosphate isomerase A: B224_3018.

Assimilatory sulfate reduction, sulfate => H2S (module M00176, complete in this genome)
(1) Sulfate <=> Adenylyl sulfate. ATP + Sulfate <=> Diphosphate + Adenylyl sulfate (R00529, EC 2.7.7.4). Catalysed by sulfate adenylyltransferase subunit 1: B224_0454; sulfate adenylyltransferase subunit 2: B224_0452.
(2) Adenylyl sulfate <=> 3'-Phosphoadenylyl sulfate. ATP + Adenylyl sulfate <=> ADP + 3'-Phosphoadenylyl sulfate (R00509, EC 2.7.1.25). Catalysed by adenylylsulfate kinase: B224_0457.
(3) 3'-Phosphoadenylyl sulfate <=> Sulfite. Thioredoxin + 3'-Phosphoadenylyl sulfate <=> Thioredoxin disulfide + Sulfite + Adenosine 3',5'-bisphosphate (R02021, EC 1.8.4.8). Catalysed by phosphoadenosine phosphosulfate reductase: B224_0756.
(4) Sulfite <=> Hydrogen sulfide. Hydrogen sulfide + 3 NADP+ + 3 H2O <=> Sulfite + 3 NADPH + 3 H+ (R00858, EC 1.8.1.2). Catalysed by sulfite reductase (NADPH) flavoprotein alpha-component: B224_0760; sulfite reductase (NADPH) hemoprotein beta-component: B224_0758.

Dissimilatory nitrate reduction, nitrate => ammonia (module M00530, complete in this genome)
(1) Nitrate => Nitrite. Nitrite + Acceptor + H2O <=> Nitrate + Reduced acceptor (R00798, EC 1.7.99.-). Catalysed by assimilatory nitrate reductase catalytic subunit: B224_0717; nitrate reductase (cytochrome): B224_3573; nitrate reductase (cytochrome), electron transfer subunit: B224_3569. Alternatively: 2 Ferrocytochrome + Nitrate <=> 2 Ferricytochrome + Nitrite + H2O (R03071, EC 1.9.6.1). Catalysed by nitrate reductase (cytochrome): B224_3573.
(2) Nitrite <=> Ammonia. Ammonia + 3 NAD+ + 2 H2O <=> Nitrite + 3 NADH + 3 H+ (R00787, EC 1.7.1.15). Catalysed by nitrite reductase (NADH) small subunit: B224_5125. Alternatively: Ammonia + 2 H2O + 6 Ferricytochrome c <=> Nitrite + 6 Ferrocytochrome c + 6 H+ (R05712, EC 1.7.2.2). Catalysed by nitrite reductase (cytochrome c-552): B224_1995.

Phosphate acetyltransferase-acetate kinase pathway, acetyl-CoA => acetate (module M00579, complete in this genome)
(1) Acetyl-CoA <=> Acetyl phosphate. Acetyl-CoA + Orthophosphate <=> CoA + Acetyl phosphate (R00230, EC 2.3.1.8). Catalysed by phosphate acetyltransferase: B224_4452.
(2) Acetyl phosphate <=> Acetate. ATP + Acetate <=> ADP + Acetyl phosphate (R00315, EC 2.7.2.1). Catalysed by acetate kinase: B224_4449.

Reductive citrate cycle (Arnon-Buchanan cycle) (module M00173, partly present)
(1) Acetyl-CoA <=> Pyruvate. 2 Reduced ferredoxin + Acetyl-CoA + CO2 + 2 H+ <=> 2 Oxidized ferredoxin + Pyruvate + CoA (R01196, EC 1.2.7.1). Catalysed by pyruvate-ferredoxin/flavodoxin oxidoreductase: B224_3690. Alternatively: Pyruvate + CoA + Oxidized flavodoxin <=> Acetyl-CoA + CO2 + Reduced flavodoxin (R10866, EC 1.2.8.1). Catalysed by pyruvate-ferredoxin/flavodoxin oxidoreductase: B224_3690.
(2) Pyruvate <=> Phosphoenolpyruvate. ATP + Pyruvate + H2O <=> AMP + Phosphoenolpyruvate + Orthophosphate (R00199, EC 2.7.9.2). Catalysed by pyruvate, water dikinase: B224_2963.
(3) Phosphoenolpyruvate <=> Oxaloacetate. Orthophosphate + Oxaloacetate <=> H2O + Phosphoenolpyruvate + CO2 (R00345, EC 4.1.1.31). Catalysed by phosphoenolpyruvate carboxylase: B224_0323.
(4) Oxaloacetate <=> (S)-Malate. Reaction R00342 (B224_4585), as in step 8 of module M00982.
(5) (S)-Malate <=> Fumarate. Reaction R01082 (B224_2048, B224_4270), as in step 7 of module M00982.
(6) Fumarate <=> Succinate. Reaction R02164 (B224_2700, B224_2699, B224_2703, B224_2702, B224_0930, B224_0932, B224_0933, B224_0934), as in step 6 of module M00982.
(7) Succinate <=> Succinyl-CoA. ATP + Succinate + CoA <=> ADP + Orthophosphate + Succinyl-CoA (R00405, EC 6.2.1.5). Catalysed by succinyl-CoA synthetase alpha subunit: B224_2691; succinyl-CoA synthetase beta subunit: B224_2693.
(8) Succinyl-CoA <=> 2-Oxoglutarate. Reaction R01197.
(9) 2-Oxoglutarate <=> Isocitrate. Isocitrate + NADP+ <=> 2-Oxoglutarate + CO2 + NADPH + H+ (R00267, EC 1.1.1.42). Catalysed by isocitrate dehydrogenase: B224_1276.
(10) Isocitrate <=> cis-Aconitate. Isocitrate <=> cis-Aconitate + H2O (R01900, EC 4.2.1.3). Catalysed by aconitate hydratase 2 / 2-methylisocitrate dehydratase: B224_0132.
(11) cis-Aconitate <=> Citrate. Citrate <=> cis-Aconitate + H2O (R01325, EC 4.2.1.3). Catalysed by aconitate hydratase 2 / 2-methylisocitrate dehydratase: B224_0132.
(12) Citrate <=> (3S)-Citryl-CoA. Reaction R01322.
(13) (3S)-Citryl-CoA <=> Oxaloacetate + Acetyl-CoA. Reaction R00354.

Reductive pentose phosphate cycle (Calvin cycle) (module M00165, partly present)
(1) CO2 + D-Ribulose 1,5-bisphosphate <=> 3-Phospho-D-glycerate. Reaction R00024.
(2) 3-Phospho-D-glycerate <=> 3-Phospho-D-glyceroyl phosphate. ATP + 3-Phospho-D-glycerate <=> ADP + 3-Phospho-D-glyceroyl phosphate (R01512, EC 2.7.2.3). Catalysed by phosphoglycerate kinase: B224_0363.
(3) 3-Phospho-D-glyceroyl phosphate <=> D-Glyceraldehyde 3-phosphate. D-Glyceraldehyde 3-phosphate + Orthophosphate + NAD+ <=> 3-Phospho-D-glyceroyl phosphate + NADH + H+ (R01061, EC 1.2.1.12). Catalysed by glyceraldehyde 3-phosphate dehydrogenase (phosphorylating): B224_0775, B224_5830.
(4) D-Glyceraldehyde 3-phosphate <=> Glycerone phosphate (R01015, EC 5.3.1.1). Catalysed by triosephosphate isomerase (TIM): B224_2438.
(5) D-Glyceraldehyde 3-phosphate + Glycerone phosphate <=> D-Fructose 1,6-bisphosphate. D-Fructose 1,6-bisphosphate <=> Glycerone phosphate + D-Glyceraldehyde 3-phosphate (R01068, EC 4.1.2.13). Catalysed by fructose-bisphosphate aldolase, class II: B224_0365.
(6) D-Fructose 1,6-bisphosphate <=> D-Fructose 6-phosphate. D-Fructose 1,6-bisphosphate + H2O <=> D-Fructose 6-phosphate + Orthophosphate (R00762, EC 3.1.3.11). Catalysed by fructose-1,6-bisphosphatase II: B224_5972; fructose-1,6-bisphosphatase I: B224_2586.
(7) D-Fructose 6-phosphate + D-Glyceraldehyde 3-phosphate <=> D-Erythrose 4-phosphate + D-Xylulose 5-phosphate. Reaction R01067 (B224_1074), as in step 1 of module M00007.
(8) D-Erythrose 4-phosphate + Glycerone phosphate <=> Sedoheptulose 1,7-bisphosphate. Sedoheptulose 1,7-bisphosphate <=> Glycerone phosphate + D-Erythrose 4-phosphate (R01829, EC 4.1.2.13). Catalysed by fructose-bisphosphate aldolase, class II: B224_0365.
(9) From the product of step 7: D-Erythrose 4-phosphate + D-Fructose 6-phosphate <=> Sedoheptulose 7-phosphate + D-Glyceraldehyde 3-phosphate. Reaction R08575 (B224_1058), as in step 2 of module M00007.
(10) From the product of step 8: Sedoheptulose 1,7-bisphosphate <=> Sedoheptulose 7-phosphate. Reaction R01845.
(11) Sedoheptulose 7-phosphate + D-Glyceraldehyde 3-phosphate <=> D-Ribose 5-phosphate + D-Xylulose 5-phosphate. Reaction R01641 (B224_1074), as in step 3 of module M00007.
(12) D-Ribose 5-phosphate <=> D-Ribulose 5-phosphate. Reaction R01056 (B224_3018), as in step 5 of module M00007.
(13) From the product of step 11: D-Xylulose 5-phosphate <=> D-Ribulose 5-phosphate. Reaction R01529 (B224_0891), as in step 4 of module M00007.
(14) D-Ribulose 5-phosphate <=> D-Ribulose 1,5-bisphosphate. Reaction R01523.

Pentose phosphate pathway (Pentose phosphate cycle) (module M00004, partly present)
(1) beta-D-Glucose 6-phosphate <=> D-Glucono-1,5-lactone 6-phosphate. Reaction R02736 or R10907.
(2) D-Glucono-1,5-lactone 6-phosphate <=> 6-Phospho-D-gluconate. D-Glucono-1,5-lactone 6-phosphate + H2O <=> 6-Phospho-D-gluconate (R02035, EC 3.1.1.31). Catalysed by 6-phosphogluconolactonase: B224_1224.
(3) 6-Phospho-D-gluconate <=> D-Ribulose 5-phosphate. Reaction R01528 or R10221.
(4) D-Ribulose 5-phosphate <=> D-Xylulose 5-phosphate. Reaction R01529 (B224_0891), as in step 4 of module M00007.
(5) From the product of step 3: D-Ribulose 5-phosphate <=> D-Ribose 5-phosphate. Reaction R01056 (B224_3018), as in step 5 of module M00007.
(6) D-Ribose 5-phosphate + D-Xylulose 5-phosphate <=> Sedoheptulose 7-phosphate + D-Glyceraldehyde 3-phosphate. Reaction R01641 (B224_1074), as in step 3 of module M00007.
(7) Sedoheptulose 7-phosphate + D-Glyceraldehyde 3-phosphate <=> D-Erythrose 4-phosphate + D-Fructose 6-phosphate. Reaction R08575 (B224_1058), as in step 2 of module M00007.
(8) D-Erythrose 4-phosphate + D-Xylulose 5-phosphate <=> D-Fructose 6-phosphate + D-Glyceraldehyde 3-phosphate. Reaction R01067 (B224_1074), as in step 1 of module M00007.
(9) D-Fructose 6-phosphate <=> alpha-D-Glucose 6-phosphate. alpha-D-Glucose 6-phosphate <=> D-Fructose 6-phosphate (R13199, EC 5.3.1.9). Catalysed by glucose-6-phosphate isomerase: B224_5260.
(10) alpha-D-Glucose 6-phosphate <=> beta-D-Glucose 6-phosphate (R02739, EC 5.1.3.15, 5.3.1.9). Catalysed by glucose-6-phosphate 1-epimerase: B224_5831; glucose-6-phosphate isomerase: B224_5260.

Formaldehyde assimilation, serine pathway (module M00346, partly present)
(1) Glycine <=> L-Serine. 5,10-Methylenetetrahydrofolate + Glycine + H2O <=> Tetrahydrofolate + L-Serine (R00945, EC 2.1.2.1). Catalysed by glycine hydroxymethyltransferase: B224_0815.
(2) L-Serine <=> Hydroxypyruvate. Reaction R00588.
(3) Hydroxypyruvate <=> D-Glycerate. D-Glycerate + NAD+ <=> Hydroxypyruvate + NADH + H+ (R01388, EC 1.1.1.29). Catalysed by glycerate dehydrogenase: B224_0955.
(4) D-Glycerate <=> 2-Phospho-D-glycerate. D-Glycerate + ATP <=> 2-Phospho-D-glycerate + ADP (R08572, EC 2.7.1.165). Catalysed by glycerate 2-kinase: B224_4611.
(5) 2-Phospho-D-glycerate <=> Phosphoenolpyruvate. 2-Phospho-D-glycerate <=> Phosphoenolpyruvate + H2O (R00658, EC 4.2.1.11). Catalysed by enolase 1/2/3: B224_0405.
(6) Phosphoenolpyruvate <=> Oxaloacetate. Reaction R00345 (B224_0323), as in step 3 of module M00173.
(7) Oxaloacetate <=> (S)-Malate. Reaction R00342 (B224_4585), as in step 8 of module M00982.
(8) (S)-Malate <=> L-Malyl-CoA. Reaction R01256.
(9) L-Malyl-CoA <=> Glyoxylate. Reaction R00473.
(10) Glyoxylate <=> Glycine. Reaction R00588.

Formaldehyde assimilation, ribulose monophosphate pathway (module M00345, partly present)
(1) D-Ribulose 5-phosphate + Formaldehyde <=> D-arabino-Hex-3-ulose 6-phosphate. Reaction R05338.
(2) D-arabino-Hex-3-ulose 6-phosphate <=> D-Fructose 6-phosphate (R05339, EC 5.3.1.27). Catalysed by 6-phospho-3-hexuloisomerase: B224_3863.
(3) D-Fructose 6-phosphate <=> D-Fructose 1,6-bisphosphate. ATP + D-Fructose 6-phosphate <=> ADP + D-Fructose 1,6-bisphosphate (R00756, EC 2.7.1.11). Catalysed by 6-phosphofructokinase 1: B224_2440.
(4) D-Fructose 1,6-bisphosphate <=> D-Glyceraldehyde 3-phosphate. Reaction R01068 (B224_0365), as in step 5 of module M00165.

Entner-Doudoroff pathway, glucose-6P => glyceraldehyde-3P + pyruvate (module M00008, partly present)
(1) beta-D-Glucose 6-phosphate <=> D-Glucono-1,5-lactone 6-phosphate. Reaction R02736.
(2) D-Glucono-1,5-lactone 6-phosphate <=> 6-Phospho-D-gluconate. Reaction R02035 (B224_1224), as in step 2 of module M00004.
(3) 6-Phospho-D-gluconate <=> 2-Dehydro-3-deoxy-6-phospho-D-gluconate. 6-Phospho-D-gluconate <=> 2-Dehydro-3-deoxy-6-phospho-D-gluconate + H2O (R02036, EC 4.2.1.12). Catalysed by phosphogluconate dehydratase: B224_5526.
(4) 2-Dehydro-3-deoxy-6-phospho-D-gluconate <=> D-Glyceraldehyde 3-phosphate + Pyruvate (R05605, EC 4.1.2.14). Catalysed by 2-dehydro-3-deoxyphosphogluconate aldolase / (4S)-4-hydroxy-2-oxoglutarate aldolase: B224_5527.

Further reactions
- Acetyl-CoA <=> Malonyl-CoA. ATP + Acetyl-CoA + HCO3- <=> ADP + Orthophosphate + Malonyl-CoA (R00742, EC 6.4.1.2). Catalysed by acetyl-CoA carboxylase, biotin carboxylase subunit: B224_0793; acetyl-CoA carboxylase carboxyl transferase subunit alpha: B224_4041; acetyl-CoA carboxylase carboxyl transferase subunit beta: B224_2941; acetyl-CoA carboxylase biotin carboxyl carrier protein: B224_0795.
- 3-Hydroxypropionyl-CoA <=> Propenoyl-CoA. 3-Hydroxypropionyl-CoA <=> Propenoyl-CoA + H2O (R03045, EC 4.2.1.17). Catalysed by 3-hydroxyacyl-CoA dehydrogenase / enoyl-CoA hydratase / 3-hydroxybutyryl-CoA epimerase: B224_2161; 3-hydroxyacyl-CoA dehydrogenase / enoyl-CoA hydratase / 3-hydroxybutyryl-CoA epimerase / enoyl-CoA isomerase: B224_5673.
- Propenoyl-CoA <=> Propanoyl-CoA. Propanoyl-CoA + NADP+ <=> Propenoyl-CoA + NADPH + H+ (R00919, EC 1.3.1.-). Catalysed by acrylyl-CoA reductase (NADPH): B224_5706.
- Crotonoyl-CoA <=> (S)-3-Hydroxybutanoyl-CoA. (S)-3-Hydroxybutanoyl-CoA <=> Crotonoyl-CoA + H2O (R03026, EC 4.2.1.17). Catalysed by 3-hydroxyacyl-CoA dehydrogenase / enoyl-CoA hydratase / 3-hydroxybutyryl-CoA epimerase: B224_2161; 3-hydroxyacyl-CoA dehydrogenase / enoyl-CoA hydratase / 3-hydroxybutyryl-CoA epimerase / enoyl-CoA isomerase: B224_5673.
- (S)-3-Hydroxybutanoyl-CoA <=> Acetoacetyl-CoA. (S)-3-Hydroxybutanoyl-CoA + NAD+ <=> Acetoacetyl-CoA + NADH + H+ (R01975, EC 1.1.1.35). Catalysed by 3-hydroxyacyl-CoA dehydrogenase / enoyl-CoA hydratase / 3-hydroxybutyryl-CoA epimerase: B224_2161; 3-hydroxyacyl-CoA dehydrogenase / enoyl-CoA hydratase / 3-hydroxybutyryl-CoA epimerase / enoyl-CoA isomerase: B224_5673.
- Acetoacetyl-CoA <=> Acetyl-CoA. 2 Acetyl-CoA <=> CoA + Acetoacetyl-CoA (R00238, EC 2.3.1.9). Catalysed by acetyl-CoA C-acetyltransferase: B224_2141.
- Acetaldehyde <=> Acetyl-CoA. Acetaldehyde + CoA + NAD+ <=> Acetyl-CoA + NADH + H+ (R00228, EC 1.2.1.10). Catalysed by acetaldehyde dehydrogenase / alcohol dehydrogenase: B224_1485.
- Acetoacetyl-CoA <=> (R)-3-Hydroxybutanoyl-CoA. (R)-3-Hydroxybutanoyl-CoA + NADP+ <=> Acetoacetyl-CoA + NADPH + H+ (R01977, EC 1.1.1.36). Catalysed by acetoacetyl-CoA reductase: B224_1964.
- Oxaloacetate + Acetyl-CoA <=> Citrate. Citrate + CoA <=> Acetyl-CoA + H2O + Oxaloacetate (R00351, EC 2.3.3.1, 2.3.3.5). Catalysed by citrate synthase: B224_2705; 2-methylcitrate synthase: B224_2927.
- Isocitrate <=> Oxalosuccinate. Isocitrate + NADP+ <=> Oxalosuccinate + NADPH + H+ (R01899, EC 1.1.1.42). Catalysed by isocitrate dehydrogenase: B224_1276.
- Oxalosuccinate <=> 2-Oxoglutarate. Oxalosuccinate <=> 2-Oxoglutarate + CO2 (R00268, EC 1.1.1.42). Catalysed by isocitrate dehydrogenase: B224_1276.
- 2-Oxoglutarate <=> L-Glutamate. L-Glutamate + NADP+ + H2O <=> 2-Oxoglutarate + Ammonia + NADPH + H+ (R00248, EC 1.4.1.13, 1.4.1.4). Catalysed by glutamate dehydrogenase (NADP+): B224_3512; glutamate synthase (NADPH) large chain: B224_2985; glutamate synthase (NADPH) small chain: B224_2986.
- 5-Aminopentanoate <=> 5-Oxopentanoate. 5-Aminopentanoate + 2-Oxoglutarate <=> 5-Oxopentanoate + L-Glutamate (R02274, EC 2.6.1.48). Catalysed by 4-aminobutyrate aminotransferase / (S)-3-amino-2-methylpropionate transaminase / 5-aminovalerate transaminase: B224_3813.
- 5-Oxopentanoate <=> Glutarate. 5-Oxopentanoate + NAD+ + H2O <=> Glutarate + NADH + H+ (R02401, EC 1.2.1.20). Catalysed by succinate-semialdehyde dehydrogenase / glutarate-semialdehyde dehydrogenase: B224_3811.
- L-Lysine <=> D-Lysine (R00460, EC 5.1.1.10). Catalysed by amino-acid racemase: B224_5791; amino-acid racemase: B224_1498.
- 5-Carboxy-2-pentenoyl-CoA <=> (3S)-3-Hydroxyadipyl-CoA. 5-Carboxy-2-pentenoyl-CoA + H2O <=> (3S)-3-Hydroxyadipyl-CoA (R06942, EC 4.2.1.17). Catalysed by 3-hydroxyacyl-CoA dehydrogenase / enoyl-CoA hydratase / 3-hydroxybutyryl-CoA epimerase: B224_2161; 3-hydroxyacyl-CoA dehydrogenase / enoyl-CoA hydratase / 3-hydroxybutyryl-CoA epimerase / enoyl-CoA isomerase: B224_5673.
- (3S)-3-Hydroxyadipyl-CoA <=> 3-Oxoadipyl-CoA. (3S)-3-Hydroxyadipyl-CoA + NAD+ <=> 3-Oxoadipyl-CoA + NADH + H+ (R06941, EC 1.1.1.35). Catalysed by 3-hydroxyacyl-CoA dehydrogenase / enoyl-CoA hydratase / 3-hydroxybutyryl-CoA epimerase: B224_2161; 3-hydroxyacyl-CoA dehydrogenase / enoyl-CoA hydratase / 3-hydroxybutyryl-CoA epimerase / enoyl-CoA isomerase: B224_5673.
- Acetate <=> Acetyl-CoA. ATP + Acetate + CoA <=> AMP + Diphosphate + Acetyl-CoA (R00235, EC 6.2.1.1). Catalysed by acetyl-CoA synthetase: B224_0798.
- Formate + Tetrahydrofolate <=> 10-Formyltetrahydrofolate. Tetrahydrofolate + Formate + ATP <=> ADP + Orthophosphate + 10-Formyltetrahydrofolate (R00943, EC 6.3.4.3). Catalysed by formate--tetrahydrofolate ligase: B224_3547.
- 10-Formyltetrahydrofolate <=> 5,10-Methenyltetrahydrofolate. 5,10-Methenyltetrahydrofolate + H2O <=> 10-Formyltetrahydrofolate + H+ (R01655, EC 3.5.4.9). Catalysed by methylenetetrahydrofolate dehydrogenase (NADP+) / methenyltetrahydrofolate cyclohydrolase: B224_1955.
- 5,10-Methenyltetrahydrofolate <=> 5,10-Methylenetetrahydrofolate. 5,10-Methylenetetrahydrofolate + NADP+ <=> 5,10-Methenyltetrahydrofolate + NADPH (R01220, EC 1.5.1.5). Catalysed by methylenetetrahydrofolate dehydrogenase (NADP+) / methenyltetrahydrofolate cyclohydrolase: B224_1955.
- 5,10-Methylenetetrahydrofolate <=> 5-Methyltetrahydrofolate. 5-Methyltetrahydrofolate + NAD+ <=> 5,10-Methylenetetrahydrofolate + NADH + H+ (R07168, EC 1.5.1.54). Catalysed by methylenetetrahydrofolate reductase (NADH): B224_4881.
- 5-Aminopentanal <=> 5-Aminopentanoate. 5-Aminopentanal + NAD+ + H2O <=> 5-Aminopentanoate + NADH + H+ (R12215, EC 1.2.1.19). Catalysed by aminobutyraldehyde dehydrogenase: B224_0217.
- (2R)-3-Sulfolactate <=> 3-Sulfopyruvate. (2R)-3-Sulfolactate + NAD+ <=> 3-Sulfopyruvate + NADH + H+ (R07136, EC 1.1.1.37). Catalysed by malate dehydrogenase: B224_4585.
- L-Aspartate <=> 4-Phospho-L-aspartate. ATP + L-Aspartate <=> ADP + 4-Phospho-L-aspartate (R00480, EC 2.7.2.4). Catalysed by aspartate kinase: B224_1547, B224_4714; bifunctional aspartokinase / homoserine dehydrogenase 2: B224_0306.
